One subsystem of Path2Models BMID000000141405, a genome-scale metabolic model of Acinetobacter baumannii (strain AYE): 1 reaction.
The model assigns no subsystems; reactions are grouped by the KEGG pathway of their KEGG reaction, so a group may be only a fragment of its pathway. Arrows are two-way because the pipeline did not curate directions.

- H(+) + (2E,6E)-farnesal + NADPH ⇌ (2E,6E)-farnesol + NADP(+) in the intracellular. 2-trans,6-trans-farnesol:NADP+ 1-oxidoreductase (EC 1.1.1.216), no gene assigned.

Subsystem: Insect hormone biosynthesis